Generic genome-scale metabolic model of Homo sapiens (vttresearch/Comp2GPR): VITAMIN E METABOLISM
Organism: Homo sapiens
20 reactions and 7 genes.
The model file names no subsystems; reactions are grouped by the subsystem or pathway that their identifiers have in BiGG, VMH, KEGG or MetaCyc, so a group may be only a fragment of its pathway.

reaction | equation | compartment | EC | gene rule | PMID
unspecific monooxygenase (7,8-Epoxy-8Alpha-Hydroperoxytocopherone) | H2O + 7,8-Epoxy-8Alpha-Hydroperoxytocopherone <=> H2O2 + 5,6-Epoxy-Alpha-Tocopheryl Quinone | cytosol | 1.14.14.1 | - | 10385606
4Alpha,5-Epoxy-8Alpha-Hydroperoxytocopherone hydrolysis | H2O + 4Alpha,5-Epoxy-8Alpha-Hydroperoxytocopherone <=> H2O2 + 2,3-Epoxy-Alpha-Tocopheryl Quinone | cytosol | - | - | 10385606
leukotriene-B4 20-monooxygenase (alpha-tocotrienol) | alpha-tocotrienol + H+ + NADPH + O2 => 13-hydroxy-alpha-tocotrienol + H2O + NADP+ | cytosol | 1.14.14.94 | CYP4F11 or CYP4F22 or CYP4F2 or CYP4F8 or CYP4F3 | 11997390, 10191290, 12368403, 11997390, 10191290, 12368403
leukotriene-B4 20-monooxygenase (13-hydroxy-alpha-tocotrienol) | 13-hydroxy-alpha-tocotrienol + H+ + 2 NADPH + 2 O2 => 13-carboxy-alpha-tocotrienol + 3 H2O + 2 NADP+ | cytosol | 1.14.14.94 | CYP4F11 or CYP4F22 or CYP4F2 or CYP4F8 or CYP4F3 | 10191290, 11997390, 12368403, 11997390, 12368403, 10191290
leukotriene-B4 20-monooxygenase (alpha-tocotrienol) | alpha-tocotrienol + H+ + NADPH + O2 => 13-hydroxy-alpha-tocotrienol + H2O + NADP+ | endoplasmic reticulum | 1.14.14.94 | CYP4F11 or CYP4F22 or CYP4F2 or CYP4F8 or CYP4F3 | 11997390, 10191290, 12368403, 11997390, 10191290, 12368403
leukotriene-B4 20-monooxygenase (13-hydroxy-alpha-tocotrienol) | 13-hydroxy-alpha-tocotrienol + H+ + 2 NADPH + 2 O2 => 13-carboxy-alpha-tocotrienol + 3 H2O + 2 NADP+ | endoplasmic reticulum | 1.14.14.94 | CYP4F11 or CYP4F22 or CYP4F2 or CYP4F8 or CYP4F3 | 10191290, 11997390, 12368403, 11997390, 12368403, 10191290
leukotriene-B4 20-monooxygenase (13-hydroxy-gamma-tocotrienol) | 13-hydroxy-gamma-tocotrienol + H+ + 2 NADPH + 2 O2 => 13-carboxy-gamma-tocotrienol + 3 H2O + 2 NADP+ | cytosol | 1.14.14.94 | CYP4F11 or CYP4F22 or CYP4F2 or CYP4F8 or CYP4F3 | 11997390, 10191290, 12368403, 11997390, 10191290, 12368403
leukotriene-B4 20-monooxygenase (13-hydroxy-gamma-tocotrienol) | 13-hydroxy-gamma-tocotrienol + H+ + 2 NADPH + 2 O2 => 13-carboxy-gamma-tocotrienol + 3 H2O + 2 NADP+ | endoplasmic reticulum | 1.14.14.94 | CYP4F11 or CYP4F22 or CYP4F2 or CYP4F8 or CYP4F3 | 11997390, 10191290, 12368403, 11997390, 10191290, 12368403
5-nitro-gamma-tocopherol to gamma-tocopheroxyl-radical conversion | 5-nitro-gamma-tocopherol <=> gamma-tocopheroxyl-radical + nitrite | cytosol | - | - | 11890747, 9789014
acyl-CoA oxidase (gamma-tocopheroxyl-radical) | gamma-tocopheroxyl-radical + H2O <=> 8alpha-hydroxy-gamma-tocopherone + H+ | cytosol | 1.3.3.6 | - | 10385606, 11722951, 9789014
8alpha-hydroxy-gamma-tocopherone to gamma-tocopheryl-quinone conversion | 8alpha-hydroxy-gamma-tocopherone <=> gamma-tocopheryl-quinone | cytosol | - | - | 9789014, 11722951
nitrosoperoxycarbonate decarboxylation | nitrosoperoxycarbonate => CO2 + peroxynitrite | cytosol | - | - | 9425126
leukotriene-B4 20-monooxygenase (13-hydroxy-gamma-tocopherol) | 13-hydroxy-gamma-tocopherol + H+ + 2 NADPH + 2 O2 => 13-carboxy-gamma-tocopherol + 3 H2O + 2 NADP+ | cytosol | 1.14.14.94 | CYP4F11 or CYP4F22 or CYP4F2 or CYP4F8 or CYP4F3 | 11997390
leukotriene-B4 20-monooxygenase (13-hydroxy-gamma-tocopherol) | 13-hydroxy-gamma-tocopherol + H+ + 2 NADPH + 2 O2 => 13-carboxy-gamma-tocopherol + 3 H2O + 2 NADP+ | endoplasmic reticulum | 1.14.14.94 | CYP4F11 or CYP4F22 or CYP4F2 or CYP4F8 or CYP4F3 | 11997390
leukotriene-B4 20-monooxygenase (alpha-tocopherol) | alpha-tocopherol + H+ + NADPH + O2 => 13-hydroxy-alpha-tocopherol + H2O + NADP+ | cytosol | 1.14.14.94 | CYP4F11 or CYP4F22 or CYP4F2 or CYP4F8 or CYP4F3 | 11997390
leukotriene-B4 20-monooxygenase (13-hydroxy-alpha-tocopherol) | 13-hydroxy-alpha-tocopherol + H+ + 2 NADPH + 2 O2 => 13-carboxy-alpha-tocopherol + 3 H2O + 2 NADP+ | cytosol | 1.14.14.94 | CYP4F11 or CYP4F22 or CYP4F2 or CYP4F8 or CYP4F3 | 11997390
leukotriene-B4 20-monooxygenase (alpha-tocopherol) | alpha-tocopherol + H+ + NADPH + O2 => 13-hydroxy-alpha-tocopherol + H2O + NADP+ | endoplasmic reticulum | 1.14.14.94 | CYP4F11 or CYP4F22 or CYP4F2 or CYP4F8 or CYP4F3 | 11997390
leukotriene-B4 20-monooxygenase (13-hydroxy-alpha-tocopherol) | 13-hydroxy-alpha-tocopherol + H+ + 2 NADPH + 2 O2 => 13-carboxy-alpha-tocopherol + 3 H2O + 2 NADP+ | endoplasmic reticulum | 1.14.14.94 | CYP4F11 or CYP4F22 or CYP4F2 or CYP4F8 or CYP4F3 | 11997390
8alpha-hydroxytocopherone to alpha-tocopheryl quinone conversion | 8alpha-hydroxytocopherone <=> alpha-tocopheryl quinone | cytosol | - | - | 10385606, 10385606
alpha-tocopheryl quinone reduction | alpha-tocopheryl quinone + H+ + NADPH => alpha-tocopheryl hydroquinone + NADP+ | cytosol | - | CBR1 or NQO1 | 9223282, 7005231, 16569397